Purine and Pyrimidine Biosynthesis in an organism or community that the file does not name
Subsystem of iEco1335_W3110 (cslavenc/allofbiologyateth), a genome-scale metabolic model of an organism or community that the file does not name. It holds 24 reactions and 22 genes.

- 5-amino-1-(5-phospho-D-ribosyl)imidazole-4-carboxylate <=> 5-phosphoribosyl-5-carboxyaminoimidazole in the cytosol. phosphoribosylaminoimidazole carboxylase (mutase rxn), encoded by ECK0516.
- Carbamoyl phosphate + L-Aspartate => Phosphate + H+ + N-Carbamoyl-L-aspartate in the cytosol. aspartate carbamoyltransferase (EC 2.1.3.2), encoded by ECK4239 and ECK4240.
- (S)-Dihydroorotate + H2O <=> H+ + N-Carbamoyl-L-aspartate in the cytosol. dihydroorotase (EC 3.5.2.3), encoded by ECK1047.
- ATP + L-Glutamine + UTP + H2O => 2 H+ + CTP + L-Glutamate + ADP + Phosphate in the cytosol. CTP synthase (glutamine) (EC 6.3.4.2), encoded by ECK2774.
- (S)-Dihydroorotate + Ubiquinone-8 => Orotate + Ubiquinol-8 in the cytosol. dihydoorotic acid dehydrogenase (quinone8) (EC 1.3.3.1), encoded by ECK0936.
- Diphosphate + Orotidine 5'-phosphate <=> Orotate + 5-Phospho-alpha-D-ribose 1-diphosphate in the cytosol. orotate phosphoribosyltransferase (EC 2.4.2.10), encoded by ECK3632.
- 5-Phospho-alpha-D-ribose 1-diphosphate + L-Glutamine + H2O => 5-Phospho-beta-D-ribosylamine + L-Glutamate + Diphosphate in the cytosol. glutamine phosphoribosyldiphosphate amidotransferase (EC 2.4.2.14), encoded by ECK2306.
- 5-Phospho-beta-D-ribosylamine + Glycine + ATP <=> H+ + ADP + N1-(5-Phospho-D-ribosyl)glycinamide + Phosphate in the cytosol. phosphoribosylglycinamide synthase (EC 6.3.4.13), encoded by ECK3997.
- N1-(5-Phospho-D-ribosyl)glycinamide + 10-Formyltetrahydrofolate <=> 5,6,7,8-Tetrahydrofolate + N2-Formyl-N1-(5-phospho-D-ribosyl)glycinamide + H+ in the cytosol. phosphoribosylglycinamide formyltransferase (EC 2.1.2.2), encoded by ECK2496.
- ATP + L-Glutamine + H2O + N2-Formyl-N1-(5-phospho-D-ribosyl)glycinamide => H+ + 2-(Formamido)-N1-(5-phospho-D-ribosyl)acetamidine + ADP + Phosphate + L-Glutamate in the cytosol. phosphoribosylformylglycinamidine synthase (EC 6.3.5.3), encoded by ECK2555.
- ATP + 2-(Formamido)-N1-(5-phospho-D-ribosyl)acetamidine => 2 H+ + 5-amino-1-(5-phospho-D-ribosyl)imidazole + ADP + Phosphate in the cytosol. phosphoribosylaminoimidazole synthase (EC 6.3.3.1), encoded by ECK2495.
- 5-amino-1-(5-phospho-D-ribosyl)imidazole + ATP + Bicarbonate => H+ + 5-phosphoribosyl-5-carboxyaminoimidazole + ADP + Phosphate in the cytosol. phosphoribosylaminoimidazole carboxylase, encoded by ECK0515.
- 5-Amino-1-(5-Phospho-D-ribosyl)imidazole-4-carboxamide + 10-Formyltetrahydrofolate <=> 5,6,7,8-Tetrahydrofolate + 5-Formamido-1-(5-phospho-D-ribosyl)imidazole-4-carboxamide in the cytosol. phosphoribosylaminoimidazolecarboxamide formyltransferase (EC 2.1.2.3), encoded by ECK3998.
- H2O + IMP <=> 5-Formamido-1-(5-phospho-D-ribosyl)imidazole-4-carboxamide in the cytosol. IMP cyclohydrolase (EC 3.5.4.10), encoded by ECK3998.
- ATP + Formate + N1-(5-Phospho-D-ribosyl)glycinamide => N2-Formyl-N1-(5-phospho-D-ribosyl)glycinamide + ADP + Phosphate + H+ in the cytosol. GAR transformylase-T, encoded by ECK1850.
- (S)-Dihydroorotate + Menaquinone 8 => Orotate + Menaquinol 8 in the cytosol. dihydroorotic acid (menaquinone-8) (EC 1.3.3.1), encoded by ECK0936.
- H+ + Orotidine 5'-phosphate => UMP + CO2 in the cytosol. orotidine-5'-phosphate decarboxylase (EC 4.1.1.23), encoded by ECK1276.
- ATP + L-Aspartate + 5-amino-1-(5-phospho-D-ribosyl)imidazole-4-carboxylate => (S)-2-[5-Amino-1-(5-phospho-D-ribosyl)imidazole-4-carboxamido]succinate + H+ + ADP + Phosphate in the cytosol. phosphoribosylaminoimidazolesuccinocarboxamide synthase (EC 6.3.2.6), encoded by NONE.
- (S)-2-[5-Amino-1-(5-phospho-D-ribosyl)imidazole-4-carboxamido]succinate <=> 5-Amino-1-(5-Phospho-D-ribosyl)imidazole-4-carboxamide + Fumarate in the cytosol. adenylosuccinate lyase (EC 4.3.2.2), encoded by ECK1117.
- N6-(1,2-Dicarboxyethyl)-AMP <=> AMP + Fumarate in the cytosol. adenylsuccinate lyase (EC 4.3.2.2), encoded by ECK1117.
- GTP + L-Aspartate + IMP => GDP + 2 H+ + Phosphate + N6-(1,2-Dicarboxyethyl)-AMP in the cytosol. adenylosuccinate synthase (EC 6.3.4.4), encoded by ECK4173.
- GMP + 2 H+ + Nicotinamide adenine dinucleotide phosphate - reduced => Nicotinamide adenine dinucleotide phosphate + Ammonium + IMP in the cytosol. GMP reductase (EC 1.7.1.7), encoded by ECK0104.
- IMP + Nicotinamide adenine dinucleotide + H2O => Xanthosine 5'-phosphate + H+ + Nicotinamide adenine dinucleotide - reduced in the cytosol. IMP dehydrogenase (EC 1.1.1.205), encoded by ECK2504.
- Xanthosine 5'-phosphate + ATP + L-Glutamine + H2O => GMP + 2 H+ + Diphosphate + AMP + L-Glutamate in the cytosol. GMP synthase (EC 6.3.5.2), encoded by ECK2503.